# Naphthalene degradation - Aeromonas hydrophila J-1
KEGG pathway ahj00626
Organism: Aeromonas hydrophila J-1 (Prokaryotes > Bacteria > other Gammaproteobacteria > Aeromonas)
Projected from a reference pathway through KEGG orthologs, so not all of it need apply to this organism.
Class: Metabolism > Xenobiotics biodegradation and metabolism

Reactions:
- 1-Hydroxymethylnaphthalene => 1-Naphthaldehyde. 1-Hydroxymethylnaphthalene + NAD+ <=> 1-Naphthaldehyde + NADH + H+ (R06917, EC 1.1.1.1). Catalysed by S-(hydroxymethyl)glutathione dehydrogenase / alcohol dehydrogenase: V469_22150; acetaldehyde dehydrogenase / alcohol dehydrogenase: V469_08710; alcohol dehydrogenase: V469_15120.
- (2-Naphthyl)methanol => 2-Naphthaldehyde. (2-Naphthyl)methanol + NAD+ <=> 2-Naphthaldehyde + NADH + H+ (R06927, EC 1.1.1.1). Catalysed by S-(hydroxymethyl)glutathione dehydrogenase / alcohol dehydrogenase: V469_22150; acetaldehyde dehydrogenase / alcohol dehydrogenase: V469_08710; alcohol dehydrogenase: V469_15120.
